Pathway: Metabolic pathways - Pontibacter korlensis (part 2 of 7)
KEGG pathway pko01100
Organism: Pontibacter korlensis (Prokaryotes > Bacteria > Bacteroidota > Pontibacter)
Derived from the reference map by orthology, which does not show that the pathway is active here.

Lysine biosynthesis, DAP aminotransferase pathway, aspartate => lysine (module M00527, complete in this genome)
Step 4: (2S,4S)-4-Hydroxy-2,3,4,5-tetrahydrodipicolinate <=> 2,3,4,5-Tetrahydrodipicolinate. 2,3,4,5-Tetrahydrodipicolinate + NAD+ + H2O <=> (2S,4S)-4-Hydroxy-2,3,4,5-tetrahydrodipicolinate + NADH + H+ (R04198, EC 1.17.1.8). Catalysed by 4-hydroxy-tetrahydrodipicolinate reductase: PKOR_17215. Alternatively: 2,3,4,5-Tetrahydrodipicolinate + NADP+ + H2O <=> (2S,4S)-4-Hydroxy-2,3,4,5-tetrahydrodipicolinate + NADPH + H+ (R04199, EC 1.17.1.8). Catalysed by 4-hydroxy-tetrahydrodipicolinate reductase: PKOR_17215.
Step 5: 2,3,4,5-Tetrahydrodipicolinate <=> LL-2,6-Diaminoheptanedioate. LL-2,6-Diaminoheptanedioate + 2-Oxoglutarate <=> 2,3,4,5-Tetrahydrodipicolinate + L-Glutamate + H2O (R07613, EC 2.6.1.83). Catalysed by LL-diaminopimelate aminotransferase: PKOR_11280.
Step 6: LL-2,6-Diaminoheptanedioate <=> meso-2,6-Diaminoheptanedioate (R02735, EC 5.1.1.7). Catalysed by diaminopimelate epimerase: PKOR_08670.
Step 7: meso-2,6-Diaminoheptanedioate <=> L-Lysine. meso-2,6-Diaminoheptanedioate <=> L-Lysine + CO2 (R00451, EC 4.1.1.20). Catalysed by diaminopimelate decarboxylase: PKOR_12735.

Deoxyribonucleotide biosynthesis, ADP/GDP/CDP/UDP => dATP/dGTP/dCTP/dUTP (module M00053, complete in this genome)
Step 1: ADP <=> dADP. dADP + Thioredoxin disulfide + H2O <=> Thioredoxin + ADP (R02017, EC 1.17.4.1). Catalysed by ribonucleoside-diphosphate reductase alpha chain: PKOR_05905; ribonucleoside-diphosphate reductase beta chain: PKOR_03160, PKOR_05900.
Step 2: dADP <=> dATP. ATP + dADP <=> ADP + dATP (R01137, EC 2.7.4.6). Catalysed by nucleoside-diphosphate kinase: PKOR_07900.
Step 3: New starting compound: GDP <=> dGDP. dGDP + Thioredoxin disulfide + H2O <=> GDP + Thioredoxin (R02019, EC 1.17.4.1). Catalysed by ribonucleoside-diphosphate reductase alpha chain: PKOR_05905; ribonucleoside-diphosphate reductase beta chain: PKOR_03160, PKOR_05900.
Step 4: dGDP <=> dGTP. ATP + dGDP <=> ADP + dGTP (R01857, EC 2.7.4.6). Catalysed by nucleoside-diphosphate kinase: PKOR_07900.
Step 5: New starting compound: CDP <=> dCDP. dCDP + Thioredoxin disulfide + H2O <=> Thioredoxin + CDP (R02024, EC 1.17.4.1). Catalysed by ribonucleoside-diphosphate reductase alpha chain: PKOR_05905; ribonucleoside-diphosphate reductase beta chain: PKOR_03160, PKOR_05900.
Step 6: dCDP <=> dCTP. ATP + dCDP <=> ADP + dCTP (R02326, EC 2.7.4.6). Catalysed by nucleoside-diphosphate kinase: PKOR_07900.
Step 7: New starting compound: UDP <=> dUDP. dUDP + Thioredoxin disulfide + H2O <=> Thioredoxin + UDP (R02018, EC 1.17.4.1). Catalysed by ribonucleoside-diphosphate reductase alpha chain: PKOR_05905; ribonucleoside-diphosphate reductase beta chain: PKOR_03160, PKOR_05900.
Step 8: dUDP <=> dUTP. ATP + dUDP <=> ADP + dUTP (R02331, EC 2.7.4.6). Catalysed by nucleoside-diphosphate kinase: PKOR_07900.

Gluconeogenesis, oxaloacetate => fructose-6P (module M00003, complete in this genome)
Step 1: Oxaloacetate <=> Phosphoenolpyruvate. ATP + Oxaloacetate <=> ADP + Phosphoenolpyruvate + CO2 (R00341, EC 4.1.1.49). Catalysed by phosphoenolpyruvate carboxykinase (ATP): PKOR_18790.
Step 2: Phosphoenolpyruvate <=> 2-Phospho-D-glycerate. Reaction R00658 (eno), as in step 9 of module M00001.
Step 3: 2-Phospho-D-glycerate <=> 3-Phospho-D-glycerate. Reaction R01518 (PKOR_01070, PKOR_06015, PKOR_22600), as in step 8 of module M00001.
Step 4: 3-Phospho-D-glycerate <=> 3-Phospho-D-glyceroyl phosphate. Reaction R01512 (pgk), as in step 7 of module M00001.
Step 5: 3-Phospho-D-glyceroyl phosphate <=> D-Glyceraldehyde 3-phosphate. Reaction R01061 (PKOR_14650, PKOR_22580), as in step 6 of module M00001.
Step 6: D-Glyceraldehyde 3-phosphate <=> Glycerone phosphate. Reaction R01015 (PKOR_04200), as in step 5 of module M00001.
Step 7: Glycerone phosphate + D-Glyceraldehyde 3-phosphate <=> D-Fructose 1,6-bisphosphate. Reaction R01068 (PKOR_19235, PKOR_03805), as in step 4 of module M00001.
Step 8: D-Fructose 1,6-bisphosphate <=> D-Fructose 6-phosphate. D-Fructose 1,6-bisphosphate + H2O <=> D-Fructose 6-phosphate + Orthophosphate (R00762, EC 3.1.3.11). Catalysed by fructose-1,6-bisphosphatase I: PKOR_10270.

Tryptophan biosynthesis, chorismate => tryptophan (module M00023, complete in this genome)
Step 1: Chorismate <=> Anthranilate. Chorismate + Ammonia <=> Anthranilate + Pyruvate + H2O (R00985, EC 4.1.3.27). Catalysed by anthranilate synthase component I: PKOR_19005; anthranilate synthase component II: PKOR_04550, PKOR_19000. Alternatively: Chorismate + L-Glutamine <=> Anthranilate + Pyruvate + L-Glutamate (R00986, EC 4.1.3.27). Catalysed by anthranilate synthase component I: PKOR_19005; anthranilate synthase component II: PKOR_04550, PKOR_19000.
Step 2: Anthranilate <=> N-(5-Phospho-D-ribosyl)anthranilate. N-(5-Phospho-D-ribosyl)anthranilate + Diphosphate <=> Anthranilate + 5-Phospho-alpha-D-ribose 1-diphosphate (R01073, EC 2.4.2.18). Catalysed by anthranilate phosphoribosyltransferase: PKOR_18995.
Step 3: N-(5-Phospho-D-ribosyl)anthranilate <=> 1-(2-Carboxyphenylamino)-1-deoxy-D-ribulose 5-phosphate (R03509, EC 5.3.1.24). Catalysed by phosphoribosylanthranilate isomerase: PKOR_18985, PKOR_19080.
Step 4: 1-(2-Carboxyphenylamino)-1-deoxy-D-ribulose 5-phosphate <=> Indoleglycerol phosphate. 1-(2-Carboxyphenylamino)-1-deoxy-D-ribulose 5-phosphate <=> Indoleglycerol phosphate + CO2 + H2O (R03508, EC 4.1.1.48). Catalysed by indole-3-glycerol phosphate synthase: PKOR_18990.
Step 5: Indoleglycerol phosphate <=> L-Tryptophan. L-Serine + Indoleglycerol phosphate <=> L-Tryptophan + D-Glyceraldehyde 3-phosphate + H2O (R02722, EC 4.2.1.20). Catalysed by tryptophan synthase alpha chain: PKOR_18975; tryptophan synthase beta chain: PKOR_18980.

Threonine biosynthesis, aspartate => homoserine => threonine (module M00018, complete in this genome)
Step 1: L-Aspartate <=> 4-Phospho-L-aspartate. Reaction R00480 (PKOR_10265, PKOR_12740, PKOR_01690), as in step 1 of module M00527.
Step 2: 4-Phospho-L-aspartate <=> L-Aspartate 4-semialdehyde. Reaction R02291 (PKOR_07965), as in step 2 of module M00527.
Step 3: L-Aspartate 4-semialdehyde <=> L-Homoserine. L-Homoserine + NAD+ <=> L-Aspartate 4-semialdehyde + NADH + H+ (R01773, EC 1.1.1.3). Catalysed by bifunctional aspartokinase / homoserine dehydrogenase 1: PKOR_01690. Alternatively: L-Homoserine + NADP+ <=> L-Aspartate 4-semialdehyde + NADPH + H+ (R01775, EC 1.1.1.3). Catalysed by bifunctional aspartokinase / homoserine dehydrogenase 1: PKOR_01690.
Step 4: L-Homoserine <=> O-Phospho-L-homoserine. ATP + L-Homoserine <=> ADP + O-Phospho-L-homoserine (R01771, EC 2.7.1.39). Catalysed by homoserine kinase: PKOR_01695.
Step 5: O-Phospho-L-homoserine <=> L-Threonine. O-Phospho-L-homoserine + H2O <=> L-Threonine + Orthophosphate (R01466, EC 4.2.3.1). Catalysed by threonine synthase: PKOR_01700, PKOR_19500.

Lycopene biosynthesis, geranylgeranyl-PP => lycopene (module M00097, complete in this genome)
Step 1: Geranylgeranyl diphosphate <=> Prephytoene diphosphate. 2 Geranylgeranyl diphosphate <=> Diphosphate + Prephytoene diphosphate (R02065, EC 2.5.1.32). Catalysed by 15-cis-phytoene synthase: PKOR_22140.
Step 2: Prephytoene diphosphate <=> 15-cis-Phytoene. Prephytoene diphosphate <=> Diphosphate + 15-cis-Phytoene (R04218, EC 2.5.1.32). Catalysed by 15-cis-phytoene synthase: PKOR_22140.
Step 3: 15-cis-Phytoene <=> 15,9'-dicis-Phytofluene. Reaction R09653. No gene is listed for this step.
Step 4: 15,9'-dicis-Phytofluene <=> 9,15,9'-tricis-zeta-Carotene. Reaction R09654. No gene is listed for this step.
Step 5: 9,15,9'-tricis-zeta-Carotene <=> 9,9'-dicis-zeta-Carotene. Reaction R09655. No gene is listed for this step.
Step 6: 9,9'-dicis-zeta-Carotene <=> 7,9,9'-tricis-Neurosporene. Reaction R09656. No gene is listed for this step.
Step 7: 7,9,9'-tricis-Neurosporene <=> 7,9,7',9'-tetracis-Lycopene. Reaction R09658. No gene is listed for this step.
Step 8: 7,9,7',9'-tetracis-Lycopene <=> Lycopene. Reaction R07512. No gene is listed for this step.
Step 9: From the product of step 2: 15-cis-Phytoene <=> all-trans-Phytofluene. 15-cis-Phytoene + Acceptor <=> all-trans-Phytofluene + Reduced acceptor (R09692, EC 1.3.99.28, 1.3.99.29, 1.3.99.31). Catalysed by phytoene desaturase: PKOR_22145.
Step 10: all-trans-Phytofluene <=> all-trans-zeta-Carotene. all-trans-Phytofluene + Acceptor <=> all-trans-zeta-Carotene + Reduced acceptor (R04787, EC 1.3.99.28, 1.3.99.29, 1.3.99.31). Catalysed by phytoene desaturase: PKOR_22145.
Step 11: all-trans-zeta-Carotene <=> all-trans-Neurosporene. all-trans-zeta-Carotene + Reduced acceptor + Oxygen <=> all-trans-Neurosporene + 2 H2O + Acceptor (R04798, EC 1.3.99.26, 1.3.99.28, 1.3.99.31). Catalysed by phytoene desaturase: PKOR_22145.
Step 12: all-trans-Neurosporene <=> Lycopene. all-trans-Neurosporene + Reduced acceptor + Oxygen <=> Lycopene + Acceptor + 2 H2O (R04800, EC 1.3.99.26, 1.3.99.31). Catalysed by phytoene desaturase: PKOR_22145.

Guanine ribonucleotide biosynthesis, IMP => GDP,GTP (module M00050, complete in this genome)
Step 1: IMP <=> Xanthosine 5'-phosphate. IMP + NAD+ + H2O <=> Xanthosine 5'-phosphate + NADH + H+ (R01130, EC 1.1.1.205). Catalysed by IMP dehydrogenase: PKOR_08860.
Step 2: Xanthosine 5'-phosphate <=> GMP. ATP + Xanthosine 5'-phosphate + Ammonia <=> AMP + Diphosphate + GMP (R01230, EC 6.3.5.2). Catalysed by GMP synthase (glutamine-hydrolysing): guaA (PKOR_19605). Alternatively: ATP + Xanthosine 5'-phosphate + L-Glutamine + H2O <=> AMP + Diphosphate + GMP + L-Glutamate (R01231, EC 6.3.5.2). Catalysed by GMP synthase (glutamine-hydrolysing): guaA.
Step 3: GMP <=> GDP. ATP + GMP <=> ADP + GDP (R00332, EC 2.7.4.8). Catalysed by guanylate kinase: PKOR_08350.
Step 4: GDP <=> GTP. ATP + GDP <=> ADP + GTP (R00330, EC 2.7.4.6). Catalysed by nucleoside-diphosphate kinase: PKOR_07900.

Pyrimidine ribonucleotide biosynthesis, UMP => UDP/UTP,CDP/CTP (module M00052, complete in this genome)
Step 1: UMP <=> UDP. ATP + UMP <=> ADP + UDP (R00158, EC 2.7.4.22). Catalysed by uridylate kinase: pyrH (PKOR_08365).
Step 2: UDP <=> UTP. ATP + UDP <=> ADP + UTP (R00156, EC 2.7.4.6). Catalysed by nucleoside-diphosphate kinase: PKOR_07900.
Step 3: UTP <=> CTP. ATP + UTP + Ammonia <=> ADP + Orthophosphate + CTP (R00571, EC 6.3.4.2). Catalysed by CTP synthase: PKOR_17255. Alternatively: ATP + UTP + L-Glutamine + H2O <=> ADP + Orthophosphate + CTP + L-Glutamate (R00573, EC 6.3.4.2). Catalysed by CTP synthase: PKOR_17255.
Step 4: CTP <=> CDP. ATP + CDP <=> ADP + CTP (R00570, EC 2.7.4.6). Catalysed by nucleoside-diphosphate kinase: PKOR_07900.

ADP-LDmanHep biosynthesis, sedoheptulose-7P => ADP-LDmanHep (module M00064, complete in this genome)
Step 1: Sedoheptulose 7-phosphate <=> D-glycero-beta-D-manno-Heptose 7-phosphate (R05645, EC 5.3.1.28). Catalysed by D-sedoheptulose 7-phosphate isomerase: PKOR_04135.
Step 2: D-glycero-beta-D-manno-Heptose 7-phosphate <=> D-glycero-beta-D-manno-Heptose 1,7-bisphosphate. ATP + D-glycero-beta-D-manno-Heptose 7-phosphate <=> ADP + D-glycero-beta-D-manno-Heptose 1,7-bisphosphate (R05646, EC 2.7.1.167). Catalysed by D-glycero-beta-D-manno-heptose-7-phosphate kinase: PKOR_10820.
Step 3: D-glycero-beta-D-manno-Heptose 1,7-bisphosphate <=> D-glycero-beta-D-manno-Heptose 1-phosphate. D-glycero-beta-D-manno-Heptose 1,7-bisphosphate + H2O <=> D-glycero-beta-D-manno-Heptose 1-phosphate + Orthophosphate (R05647, EC 3.1.3.82). Catalysed by D-glycero-D-manno-heptose 1,7-bisphosphate phosphatase: PKOR_11310.
Step 4: D-glycero-beta-D-manno-Heptose 1-phosphate <=> ADP-D-glycero-beta-D-manno-heptose. ATP + D-glycero-beta-D-manno-Heptose 1-phosphate <=> Diphosphate + ADP-D-glycero-beta-D-manno-heptose (R05644, EC 2.7.7.70). Catalysed by D-glycero-beta-D-manno-heptose 1-phosphate adenylyltransferase: PKOR_06680.
Step 5: ADP-D-glycero-beta-D-manno-heptose <=> ADP-L-glycero-beta-D-manno-heptose (R05176, EC 5.1.3.20). Catalysed by ADP-L-glycero-D-manno-heptose 6-epimerase: PKOR_11095.

Pantothenate biosynthesis, valine/L-aspartate => pantothenate (module M00119, complete in this genome)
Step 1: L-Valine <=> 3-Methyl-2-oxobutanoic acid. L-Valine + 2-Oxoglutarate <=> 3-Methyl-2-oxobutanoic acid + L-Glutamate (R01214, EC 2.6.1.42). Catalysed by branched-chain amino acid aminotransferase: PKOR_10025, PKOR_13880, PKOR_13885.
Step 2: 3-Methyl-2-oxobutanoic acid <=> 2-Dehydropantoate. 5,10-Methylenetetrahydrofolate + 3-Methyl-2-oxobutanoic acid + H2O <=> Tetrahydrofolate + 2-Dehydropantoate (R01226, EC 2.1.2.11). Catalysed by 3-methyl-2-oxobutanoate hydroxymethyltransferase: PKOR_03175, PKOR_03230, PKOR_09755.
Step 3: 2-Dehydropantoate <=> (R)-Pantoate. (R)-Pantoate + NADP+ <=> 2-Dehydropantoate + NADPH + H+ (R02472, EC 1.1.1.169). Catalysed by 2-dehydropantoate 2-reductase: PKOR_17925.
Step 4: New starting compound: L-Aspartate <=> beta-Alanine. L-Aspartate <=> beta-Alanine + CO2 (R00489, EC 4.1.1.11). Catalysed by aspartate 1-decarboxylase: PKOR_06670.
Step 5: (R)-Pantoate + beta-Alanine <=> Pantothenate. ATP + (R)-Pantoate + beta-Alanine <=> AMP + Diphosphate + Pantothenate (R02473, EC 6.3.2.1). Catalysed by pantoate--beta-alanine ligase: PKOR_06665.

Coenzyme A biosynthesis, pantothenate => CoA (module M00120, complete in this genome)
Step 1: Pantothenate <=> D-4'-Phosphopantothenate. ATP + Pantothenate <=> ADP + D-4'-Phosphopantothenate (R03018, EC 2.7.1.33). Catalysed by type III pantothenate kinase: PKOR_06575.
Step 2: D-4'-Phosphopantothenate <=> (R)-4'-Phosphopantothenoyl-L-cysteine. CTP + D-4'-Phosphopantothenate + L-Cysteine <=> CMP + Diphosphate + (R)-4'-Phosphopantothenoyl-L-cysteine (R04231, EC 6.3.2.5). Catalysed by phosphopantothenoylcysteine decarboxylase / phosphopantothenate---cysteine ligase: PKOR_02185.
Step 3: (R)-4'-Phosphopantothenoyl-L-cysteine <=> Pantetheine 4'-phosphate. (R)-4'-Phosphopantothenoyl-L-cysteine <=> Pantetheine 4'-phosphate + CO2 (R03269, EC 4.1.1.36). Catalysed by phosphopantothenoylcysteine decarboxylase: PKOR_02190; phosphopantothenoylcysteine decarboxylase / phosphopantothenate---cysteine ligase: PKOR_02185.
Step 4: Pantetheine 4'-phosphate <=> Dephospho-CoA. ATP + Pantetheine 4'-phosphate <=> Diphosphate + Dephospho-CoA (R03035, EC 2.7.7.3). Catalysed by pantetheine-phosphate adenylyltransferase: PKOR_17600.
Step 5: Dephospho-CoA <=> CoA. ATP + Dephospho-CoA <=> ADP + CoA (R00130, EC 2.7.1.24). Catalysed by dephospho-CoA kinase: PKOR_06855.

Galacturonate degradation, bacteria, galacturonate => pyruvate + glyceraldehyde-3P (module M00631, complete in this genome)
Step 1: D-Galacturonate <=> D-Tagaturonate (R01983, EC 5.3.1.12). Catalysed by glucuronate isomerase: PKOR_02855, PKOR_12090.
Step 2: D-Tagaturonate <=> D-Altronate. D-Altronate + NAD+ <=> D-Tagaturonate + NADH + H+ (R02555, EC 1.1.1.58). Catalysed by tagaturonate reductase: PKOR_12095.
Step 3: D-Altronate <=> 2-Dehydro-3-deoxy-D-gluconate. D-Altronate <=> 2-Dehydro-3-deoxy-D-gluconate + H2O (R01540, EC 4.2.1.7). Catalysed by altronate hydrolase: PKOR_02955, PKOR_12225.
Step 4: 2-Dehydro-3-deoxy-D-gluconate <=> 2-Dehydro-3-deoxy-6-phospho-D-gluconate. ATP + 2-Dehydro-3-deoxy-D-gluconate <=> ADP + 2-Dehydro-3-deoxy-6-phospho-D-gluconate (R01541, EC 2.7.1.45). Catalysed by 2-dehydro-3-deoxygluconokinase: PKOR_12085.
Step 5: 2-Dehydro-3-deoxy-6-phospho-D-gluconate <=> Pyruvate + D-Glyceraldehyde 3-phosphate. 2-Dehydro-3-deoxy-6-phospho-D-gluconate <=> D-Glyceraldehyde 3-phosphate + Pyruvate (R05605, EC 4.1.2.14). Catalysed by 2-dehydro-3-deoxyphosphogluconate aldolase / (4S)-4-hydroxy-2-oxoglutarate aldolase: PKOR_12080.

GDP-D-Rha4N biosynthesis, Fru-6P => GDP-D-Rha4N (module M01006, complete in this genome)
Step 1: D-Fructose 6-phosphate <=> D-Mannose 6-phosphate. D-Mannose 6-phosphate <=> D-Fructose 6-phosphate (R00772, EC 5.3.1.8). Catalysed by mannose-6-phosphate isomerase: PKOR_22830; glucose/mannose-6-phosphate isomerase: PKOR_05525.
Step 2: D-Mannose 6-phosphate <=> D-Mannose 1-phosphate (R01818, EC 5.4.2.8). Catalysed by phosphomannomutase: PKOR_04445.
Step 3: D-Mannose 1-phosphate <=> GDP-mannose. GTP + D-Mannose 1-phosphate <=> Diphosphate + GDP-mannose (R00885, EC 2.7.7.13). Catalysed by mannose-1-phosphate guanylyltransferase: PKOR_00735, PKOR_09210.
Step 4: GDP-mannose <=> GDP-4-dehydro-6-deoxy-D-mannose. GDP-mannose <=> GDP-4-dehydro-6-deoxy-D-mannose + H2O (R00888, EC 4.2.1.47). Catalysed by GDPmannose 4,6-dehydratase: PKOR_00675, PKOR_18855.
Step 5: GDP-4-dehydro-6-deoxy-D-mannose <=> GDP-4-amino-4,6-dideoxy-alpha-D-mannose. GDP-4-amino-4,6-dideoxy-alpha-D-mannose + 2-Oxoglutarate <=> GDP-4-dehydro-6-deoxy-D-mannose + L-Glutamate (R10460, EC 2.6.1.102). Catalysed by perosamine synthetase: PKOR_16505.

Adenine ribonucleotide biosynthesis, IMP => ADP,ATP (module M00049, complete in this genome)
Step 1: IMP <=> N6-(1,2-Dicarboxyethyl)-AMP. GTP + IMP + L-Aspartate <=> GDP + Orthophosphate + N6-(1,2-Dicarboxyethyl)-AMP (R01135, EC 6.3.4.4). Catalysed by adenylosuccinate synthase: PKOR_11155.
Step 2: N6-(1,2-Dicarboxyethyl)-AMP <=> AMP. N6-(1,2-Dicarboxyethyl)-AMP <=> Fumarate + AMP (R01083, EC 4.3.2.2). Catalysed by adenylosuccinate lyase: PKOR_11245.
Step 3: AMP <=> ADP. ATP + AMP <=> 2 ADP (R00127, EC 2.7.4.3). Catalysed by adenylate kinase: PKOR_02315.
Step 4: ADP <=> ATP. ATP + NDP <=> ADP + Nucleoside triphosphate (R00331, EC 2.7.4.6). Catalysed by nucleoside-diphosphate kinase: PKOR_07900.

CMP-KDO biosynthesis, ribulose-5P => CMP-KDO (module M00063, complete in this genome)
Step 1: D-Ribulose 5-phosphate <=> D-Arabinose 5-phosphate. D-Arabinose 5-phosphate <=> D-Ribulose 5-phosphate (R01530, EC 5.3.1.13). Catalysed by arabinose-5-phosphate isomerase: PKOR_09215.
Step 2: D-Arabinose 5-phosphate <=> 3-Deoxy-D-manno-octulosonate 8-phosphate. 3-Deoxy-D-manno-octulosonate 8-phosphate + Orthophosphate <=> Phosphoenolpyruvate + D-Arabinose 5-phosphate + H2O (R03254, EC 2.5.1.55). Catalysed by 2-dehydro-3-deoxyphosphooctonate aldolase (KDO 8-P synthase): PKOR_17025.
Step 3: 3-Deoxy-D-manno-octulosonate 8-phosphate <=> 3-Deoxy-D-manno-octulosonate. 3-Deoxy-D-manno-octulosonate 8-phosphate + H2O <=> 3-Deoxy-D-manno-octulosonate + Orthophosphate (R03350, EC 3.1.3.45). Catalysed by 3-deoxy-D-manno-octulosonate 8-phosphate phosphatase (KDO 8-P phosphatase): PKOR_07755.
Step 4: 3-Deoxy-D-manno-octulosonate <=> CMP-3-deoxy-D-manno-octulosonate. CTP + 3-Deoxy-D-manno-octulosonate <=> Diphosphate + CMP-3-deoxy-D-manno-octulosonate (R03351, EC 2.7.7.38). Catalysed by 3-deoxy-manno-octulosonate cytidylyltransferase (CMP-KDO synthetase): PKOR_14675.

Formaldehyde assimilation, ribulose monophosphate pathway (module M00345, complete in this genome)
Step 1: D-Ribulose 5-phosphate + Formaldehyde <=> D-arabino-Hex-3-ulose 6-phosphate (R05338, EC 4.1.2.43). Catalysed by 3-hexulose-6-phosphate synthase: PKOR_19965.
Step 2: D-arabino-Hex-3-ulose 6-phosphate <=> D-Fructose 6-phosphate (R05339, EC 5.3.1.27). Catalysed by 6-phospho-3-hexuloisomerase: PKOR_19960.
Step 3: D-Fructose 6-phosphate <=> D-Fructose 1,6-bisphosphate. Reaction R00756 (PKOR_00180, PKOR_19240), as in step 3 of module M00001.
Step 4: D-Fructose 1,6-bisphosphate <=> D-Glyceraldehyde 3-phosphate. Reaction R01068 (PKOR_19235, PKOR_03805), as in step 4 of module M00001.

Histidine degradation, histidine => N-formiminoglutamate => glutamate (module M00045, complete in this genome)
Step 1: L-Histidine <=> Urocanate. L-Histidine <=> Urocanate + Ammonia (R01168, EC 4.3.1.3). Catalysed by histidine ammonia-lyase: PKOR_16840.
Step 2: Urocanate <=> 4-Imidazolone-5-propanoate. 4-Imidazolone-5-propanoate <=> Urocanate + H2O (R02914, EC 4.2.1.49). Catalysed by urocanate hydratase: PKOR_21170.
Step 3: 4-Imidazolone-5-propanoate <=> N-Formimino-L-glutamate. 4-Imidazolone-5-propanoate + H2O <=> N-Formimino-L-glutamate (R02288, EC 3.5.2.7). Catalysed by imidazolonepropionase: PKOR_21165.
Step 4: N-Formimino-L-glutamate <=> N-Formyl-L-glutamate. Reaction R02286. No gene is listed for this step.
Step 5: N-Formyl-L-glutamate <=> L-Glutamate. Reaction R00525. No gene is listed for this step.
* Alternative to steps 4-5: N-Formimino-L-glutamate <=> L-Glutamate. N-Formimino-L-glutamate + H2O <=> L-Glutamate + Formamide (R02285, EC 3.5.3.8). Catalysed by formiminoglutamase: PKOR_21160.

Assimilatory sulfate reduction, sulfate => H2S (module M00176, complete in this genome)
Step 1: Sulfate <=> Adenylyl sulfate. ATP + Sulfate <=> Diphosphate + Adenylyl sulfate (R00529, EC 2.7.7.4). Catalysed by sulfate adenylyltransferase subunit 1: PKOR_12920; sulfate adenylyltransferase subunit 2: PKOR_12925.
Step 2: Adenylyl sulfate <=> 3'-Phosphoadenylyl sulfate. ATP + Adenylyl sulfate <=> ADP + 3'-Phosphoadenylyl sulfate (R00509, EC 2.7.1.25). Catalysed by adenylylsulfate kinase: PKOR_20740.
Step 3: 3'-Phosphoadenylyl sulfate <=> Sulfite. Thioredoxin + 3'-Phosphoadenylyl sulfate <=> Thioredoxin disulfide + Sulfite + Adenosine 3',5'-bisphosphate (R02021, EC 1.8.4.8). Catalysed by phosphoadenosine phosphosulfate reductase: PKOR_12930.
Step 4: Sulfite <=> Hydrogen sulfide. Hydrogen sulfide + 6 Oxidized ferredoxin + 3 H2O <=> Sulfite + 6 Reduced ferredoxin + 6 H+ (R00859, EC 1.8.7.1). Catalysed by sulfite reductase (ferredoxin): PKOR_12895.

Glycine cleavage system (module M00621, complete in this genome)
Step 1: Glycine + Lipoylprotein <=> [Protein]-S8-aminomethyldihydrolipoyllysine + CO2 (R03425, EC 1.4.4.2). Catalysed by glycine cleavage system P protein (glycine dehydrogenase): PKOR_07515.
Step 2: [Protein]-S8-aminomethyldihydrolipoyllysine + Tetrahydrofolate <=> Dihydrolipoylprotein + 5,10-Methylenetetrahydrofolate + Ammonia (R04125, EC 2.1.2.10). Catalysed by glycine cleavage system T protein (aminomethyltransferase): PKOR_10080.
Step 3: Dihydrolipoylprotein <=> Lipoylprotein. Dihydrolipoylprotein + NAD+ <=> Lipoylprotein + NADH + H+ (R03815, EC 1.8.1.4). Catalysed by dihydrolipoyl dehydrogenase: PKOR_07600, PKOR_12505, PKOR_22555.
Step 4: From the substrate of step 2: Glycine + Tetrahydrofolate <=> Ammonia + 5,10-Methylenetetrahydrofolate. Glycine + Tetrahydrofolate + NAD+ <=> 5,10-Methylenetetrahydrofolate + Ammonia + CO2 + NADH + H+ (R01221, EC 1.4.1.27). Catalysed by glycine cleavage system P protein (glycine dehydrogenase): PKOR_07515; dihydrolipoyl dehydrogenase: PKOR_07600, PKOR_12505, PKOR_22555; glycine cleavage system T protein (aminomethyltransferase): PKOR_10080; glycine cleavage system H protein: PKOR_03940.

Galactose degradation, Leloir pathway, galactose => alpha-D-glucose-1P (module M00632, complete in this genome)
Step 1: D-Galactose <=> alpha-D-Galactose (R10619, EC 5.1.3.3). Catalysed by aldose 1-epimerase: PKOR_11430.
Step 2: alpha-D-Galactose <=> alpha-D-Galactose 1-phosphate. ATP + alpha-D-Galactose <=> ADP + alpha-D-Galactose 1-phosphate (R01092, EC 2.7.1.6). Catalysed by galactokinase: PKOR_02825.
Step 3: alpha-D-Galactose 1-phosphate + UDP-glucose <=> UDP-alpha-D-galactose + D-Glucose 1-phosphate. UDP-glucose + alpha-D-Galactose 1-phosphate <=> D-Glucose 1-phosphate + UDP-alpha-D-galactose (R00955, EC 2.7.7.12). Catalysed by UDPglucose--hexose-1-phosphate uridylyltransferase: PKOR_02820.
Step 4: UDP-alpha-D-galactose <=> UDP-glucose. UDP-glucose <=> UDP-alpha-D-galactose (R00291, EC 5.1.3.2). Catalysed by UDP-glucose 4-epimerase: PKOR_06970.

Fatty acid biosynthesis, initiation (module M00082, complete in this genome)
Step 1: Acetyl-CoA <=> Malonyl-CoA. ATP + Acetyl-CoA + HCO3- <=> ADP + Orthophosphate + Malonyl-CoA (R00742, EC 6.4.1.2). Catalysed by acetyl-CoA carboxylase, biotin carboxylase subunit: PKOR_17130; acetyl-CoA carboxylase carboxyl transferase subunit alpha: PKOR_18840; acetyl-CoA carboxylase carboxyl transferase subunit beta: PKOR_03800; acetyl-CoA carboxylase biotin carboxyl carrier protein: PKOR_17135.
Step 2: Malonyl-CoA <=> Malonyl-[acyl-carrier protein]. Malonyl-CoA + Acyl-carrier protein <=> CoA + Malonyl-[acyl-carrier protein] (R01626, EC 2.3.1.39). Catalysed by [acyl-carrier-protein] S-malonyltransferase: PKOR_22000.
Step 3: From the substrate of step 1: Acetyl-CoA <=> Acetyl-[acyl-carrier protein]. Reaction R01624. No gene is listed for this step.
Step 4: Acetyl-[acyl-carrier protein] + Malonyl-[acyl-carrier protein] <=> Acetoacetyl-[acp]. Reaction R04355 (PKOR_10540), as in step 1 of module M00083.
* Alternative to steps 3-4: Acetyl-CoA + Malonyl-[acyl-carrier protein] <=> Acetoacetyl-[acp]. Acetyl-CoA + Malonyl-[acyl-carrier protein] <=> Acetoacetyl-[acp] + CoA + CO2 (R10707, EC 2.3.1.180). Catalysed by 3-oxoacyl-[acyl-carrier-protein] synthase III: PKOR_14700, PKOR_16445.

dTDP-L-Rha biosynthesis, Glc-1P => dTDP-L-Rha (module M00793, complete in this genome)
Step 1: D-Glucose 1-phosphate <=> dTDP-glucose. dTTP + D-Glucose 1-phosphate <=> Diphosphate + dTDP-glucose (R02328, EC 2.7.7.24). Catalysed by glucose-1-phosphate thymidylyltransferase: PKOR_00870, PKOR_03885, PKOR_05605, PKOR_06985, PKOR_13355.
Step 2: dTDP-glucose <=> dTDP-4-oxo-6-deoxy-D-glucose. dTDP-glucose <=> dTDP-4-oxo-6-deoxy-D-glucose + H2O (R06513, EC 4.2.1.46). Catalysed by dTDP-glucose 4,6-dehydratase: PKOR_00875, PKOR_02345, PKOR_06975.
Step 3: dTDP-4-oxo-6-deoxy-D-glucose <=> dTDP-4-dehydro-beta-L-rhamnose (R06514, EC 5.1.3.13). Catalysed by dTDP-4-dehydrorhamnose 3,5-epimerase: PKOR_04945, PKOR_13345.
Step 4: dTDP-4-dehydro-beta-L-rhamnose <=> dTDP-L-rhamnose. dTDP-L-rhamnose + NADP+ <=> dTDP-4-dehydro-beta-L-rhamnose + NADPH + H+ (R02777, EC 1.1.1.133). Catalysed by dTDP-4-dehydrorhamnose reductase: PKOR_09030.

Lipoic acid biosynthesis, plants and bacteria, octanoyl-ACP => dihydrolipoyl-E2/H (module M00881, complete in this genome)
Step 1: Octanoyl-[acp] <=> [Lipoyl-carrier protein E2]-N6-octanoyl-L-lysine. Octanoyl-[acp] + Lipoyl-carrier protein E2 <=> [Lipoyl-carrier protein E2]-N6-octanoyl-L-lysine + Acyl-carrier protein (R12427, EC 2.3.1.181). Catalysed by lipoyl(octanoyl) transferase: PKOR_05520.
Step 2: [Lipoyl-carrier protein E2]-N6-octanoyl-L-lysine <=> Enzyme N6-(dihydrolipoyl)lysine. [Lipoyl-carrier protein E2]-N6-octanoyl-L-lysine + [Fe-S] cluster scaffold protein carrying a [4Fe-4S]2+ cluster + 2 S-Adenosyl-L-methionine + 2 Reduced [2Fe-2S] ferredoxin + 8 H+ <=> Enzyme N6-(dihydrolipoyl)lysine + [Fe-S] cluster scaffold protein + 2 Hydrogen sulfide + 4 Fe2+ + 2 L-Methionine + 2 5'-Deoxyadenosine + 2 Oxidized [2Fe-2S] ferredoxin (R12423, EC 2.8.1.8). Catalysed by lipoyl synthase: PKOR_07485.
Step 3: From the substrate of step 1: Octanoyl-[acp] <=> [Glycine cleavage system H]-N6-octanoyl-L-lysine. Octanoyl-[acp] + Glycine cleavage system H <=> [Glycine cleavage system H]-N6-octanoyl-L-lysine + Acyl-carrier protein (R12428, EC 2.3.1.181). Catalysed by lipoyl(octanoyl) transferase: PKOR_05520.
Step 4: [Glycine cleavage system H]-N6-octanoyl-L-lysine <=> Dihydrolipoylprotein. [Glycine cleavage system H]-N6-octanoyl-L-lysine + [Fe-S] cluster scaffold protein carrying a [4Fe-4S]2+ cluster + 2 S-Adenosyl-L-methionine + 2 Reduced [2Fe-2S] ferredoxin + 8 H+ <=> Dihydrolipoylprotein + [Fe-S] cluster scaffold protein + 2 Hydrogen sulfide + 4 Fe2+ + 2 L-Methionine + 2 5'-Deoxyadenosine + 2 Oxidized [2Fe-2S] ferredoxin (R12424, EC 2.8.1.8). Catalysed by lipoyl synthase: PKOR_07485.

Proline metabolism (module M00972, complete in this genome)
Step 1: L-Ornithine <=> L-Glutamate 5-semialdehyde. L-Ornithine + 2-Oxoglutarate <=> L-Glutamate 5-semialdehyde + L-Glutamate (R00667, EC 2.6.1.13). Catalysed by ornithine--oxo-acid transaminase: rocD (PKOR_05360).
Step 2: L-Glutamate 5-semialdehyde <=> (S)-1-Pyrroline-5-carboxylate. L-Glutamate 5-semialdehyde <=> (S)-1-Pyrroline-5-carboxylate + H2O (R03314). Non-enzymatic.
Step 3: (S)-1-Pyrroline-5-carboxylate <=> L-Proline. L-Proline + NAD+ <=> (S)-1-Pyrroline-5-carboxylate + NADH + H+ (R01248, EC 1.5.1.2). Catalysed by pyrroline-5-carboxylate reductase: PKOR_17155, PKOR_17825. Alternatively: L-Proline + NADP+ <=> (S)-1-Pyrroline-5-carboxylate + NADPH + H+ (R01251, EC 1.5.1.2). Catalysed by pyrroline-5-carboxylate reductase: PKOR_17155, PKOR_17825.
Step 4: L-Proline <=> (S)-1-Pyrroline-5-carboxylate. L-Proline + Quinone <=> (S)-1-Pyrroline-5-carboxylate + Hydroquinone (R01253, EC 1.5.5.2). Catalysed by proline dehydrogenase: PKOR_02040, PKOR_02805.

Guanine ribonucleotide degradation, GMP => Urate (module M00959, complete in this genome)
Step 1: GMP <=> Guanosine. GMP + H2O <=> Guanosine + Orthophosphate (R01227, EC 3.1.3.5). Catalysed by 5'-nucleotidase: PKOR_09885; 5'/3'-nucleotidase: PKOR_00320.
Step 2: Guanosine <=> Guanine. Guanosine + Orthophosphate <=> Guanine + alpha-D-Ribose 1-phosphate (R02147, EC 2.4.2.1). Catalysed by purine-nucleoside phosphorylase: PKOR_12565.
Step 3: Guanine <=> Xanthine. Guanine + H2O <=> Xanthine + Ammonia (R01676, EC 3.5.4.3). Catalysed by guanine deaminase: PKOR_19515.
Step 4: Xanthine <=> Urate. Xanthine + NAD+ + H2O <=> Urate + NADH + H+ (R02103, EC 1.17.1.4). Catalysed by xanthine dehydrogenase YagR molybdenum-binding subunit: PKOR_15285; xanthine dehydrogenase YagS FAD-binding subunit: PKOR_15280; xanthine dehydrogenase YagT iron-sulfur-binding subunit: PKOR_15275.

UDP-GalNAcA biosynthesis, UDP-GlcNAc => UDP-GalNAcA (module M01036, complete in this genome)
Step 1: UDP-N-acetyl-alpha-D-glucosamine <=> UDP-N-acetyl-2-amino-2-deoxy-D-glucuronate. UDP-N-acetyl-alpha-D-glucosamine + 2 NAD+ + H2O <=> UDP-N-acetyl-2-amino-2-deoxy-D-glucuronate + 2 NADH + 2 H+ (R00421, EC 1.1.1.136). Catalysed by UDP-N-acetyl-D-glucosamine/UDP-N-acetyl-D-galactosamine dehydrogenase: PKOR_00880, PKOR_06965.
Step 2: UDP-N-acetyl-2-amino-2-deoxy-D-glucuronate <=> UDP-N-acetyl-D-galactosaminuronic acid (R08706, EC 5.1.3.45). Catalysed by UDP-N-acetylglucosamine/UDP-N-acetyl-alpha-D-glucosaminouronate 4-epimerase: PKOR_06980.
Step 3: From the substrate of step 1: UDP-N-acetyl-alpha-D-glucosamine <=> UDP-N-acetyl-D-galactosamine (R00418, EC 5.1.3.7). Catalysed by UDP-N-acetylglucosamine/UDP-N-acetyl-alpha-D-glucosaminouronate 4-epimerase: PKOR_06980.
Step 4: UDP-N-acetyl-D-galactosamine <=> UDP-N-acetyl-D-galactosaminuronic acid. UDP-N-acetyl-D-galactosamine + 2 NAD+ + H2O <=> UDP-N-acetyl-D-galactosaminuronic acid + 2 NADH + 2 H+ (R06894, EC 1.1.1.-). Catalysed by UDP-N-acetyl-D-glucosamine/UDP-N-acetyl-D-galactosamine dehydrogenase: PKOR_00880, PKOR_06965.

Astaxanthin biosynthesis, beta-carotene => astaxanthin (module M01044, complete in this genome)
Step 1: beta-Carotene <=> Echinenone. beta-Carotene + 2 Reduced acceptor + 2 Oxygen <=> Echinenone + 2 Acceptor + 3 H2O (R05345, EC 1.14.99.63). Catalysed by beta-carotene/zeaxanthin 4-ketolase: PKOR_22120.
Step 2: Echinenone <=> Canthaxanthin. Echinenone + 2 Reduced acceptor + 2 Oxygen <=> Canthaxanthin + 2 Acceptor + 3 H2O (R07563, EC 1.14.99.63). Catalysed by beta-carotene/zeaxanthin 4-ketolase: PKOR_22120.
Step 3: Canthaxanthin <=> Phoenicoxanthin. Canthaxanthin + 2 Reduced ferredoxin + H+ + Oxygen <=> Phoenicoxanthin + 2 Oxidized ferredoxin + H2O (R07568, EC 1.14.15.24). Catalysed by beta-carotene 3-hydroxylase: PKOR_22160.
Step 4: Phoenicoxanthin <=> Astaxanthin. Phoenicoxanthin + 2 Reduced ferredoxin + H+ + Oxygen <=> Astaxanthin + 2 Oxidized ferredoxin + H2O (R07572, EC 1.14.15.24). Catalysed by beta-carotene 3-hydroxylase: PKOR_22160.

Proline biosynthesis, glutamate => proline (module M00015, complete in this genome)
Step 1: L-Glutamate <=> L-Glutamyl 5-phosphate. ATP + L-Glutamate <=> ADP + L-Glutamyl 5-phosphate (R00239, EC 2.7.2.11). Catalysed by glutamate 5-kinase: PKOR_17160.
Step 2: L-Glutamyl 5-phosphate <=> L-Glutamate 5-semialdehyde. L-Glutamate 5-semialdehyde + Orthophosphate + NADP+ <=> L-Glutamyl 5-phosphate + NADPH + H+ (R03313, EC 1.2.1.41). Catalysed by glutamate-5-semialdehyde dehydrogenase: PKOR_17165.
Step 3: L-Glutamate 5-semialdehyde <=> (S)-1-Pyrroline-5-carboxylate. L-Glutamate 5-semialdehyde <=> (S)-1-Pyrroline-5-carboxylate + H2O (R03314). Non-enzymatic.
Step 4: (S)-1-Pyrroline-5-carboxylate <=> L-Proline. Reaction R01251 (PKOR_17155, PKOR_17825), as in step 3 of module M00972.

Phosphatidylcholine (PC) biosynthesis, PE => PC (module M00091, complete in this genome)
Step 1: Phosphatidylethanolamine <=> Phosphatidyl-N-methylethanolamine. S-Adenosyl-L-methionine + Phosphatidylethanolamine <=> S-Adenosyl-L-homocysteine + Phosphatidyl-N-methylethanolamine (R02056, EC 2.1.1.17). Catalysed by phosphatidylethanolamine/phosphatidyl-N-methylethanolamine N-methyltransferase: PKOR_21955.
Step 2: Phosphatidyl-N-methylethanolamine <=> Phosphatidyl-N-dimethylethanolamine. S-Adenosyl-L-methionine + Phosphatidyl-N-methylethanolamine <=> S-Adenosyl-L-homocysteine + Phosphatidyl-N-dimethylethanolamine (R03424, EC 2.1.1.71). Catalysed by phosphatidylethanolamine/phosphatidyl-N-methylethanolamine N-methyltransferase: PKOR_21955.
